Vitamin B12 metabolism in Stenotrophomonas maltophilia RR 10
Subsystem of AGORA2 Stenotrophomonas maltophilia RR 10, a genome-scale metabolic model of Stenotrophomonas maltophilia RR 10, version 2.01. It holds 14 reactions and 7 genes.

1. adenosylcobinamide amidohydrolase (ADCOBASr), EC 3.5.1.90
   adenosyl-cobyric acid + 1-Aminopropan-2-ol <-> Adenosyl cobinamide + H2O  (cytosol)
   Genes: WP_019337138.1

2. Adenosyl cobinamide kinase (ADOCBIK), EC 2.7.1.156
   Adenosyl cobinamide + ATP -> Adenosyl cobinamide phosphate + ADP + H+  (cytosol)

3. Adenosyl cobinamide phosphate guanyltransferase (ACBIPGT), EC 2.7.1.156
   Adenosyl cobinamide phosphate + GTP + H+ -> Adenosine-GDP-cobinamide + Diphosphate  (cytosol)

4. Adenosylcobalamin 5-phosphate synthase (ADOCBLS), EC 3.1.3.73
   Adenosine-GDP-cobinamide + N1-(alpha-D-ribosyl)-5,6-dimethylbenzimidazole -> Adenosylcobalamin + GMP + H+  (cytosol)

5. Cobinamide adenyltransferase (CBIAT), EC 2.5.1.17
   ATP + Cobinamide + H+ <-> Adenosyl cobinamide + triphosphate(5-)  (cytosol)
   Genes: STMAL_RS0109905

6. Precorrin-5 C1-methyltransferase, step 1 (CPC5MT1)
   cobalt-precorrin 5 + H2O -> Acetaldehyde + Cobalt-precorrin-5b + H+  (cytosol)
   Genes: WP_019337342.1 or STMAL_RS0108565

7. Oxygen Independent coproporphyrinogen-III oxidase (CPPPGO2), EC 1.3.99.22
   2 S-Adenosyl-L-methionine + Coproporphyrinogen III -> 2 CO2 + 2 5-Deoxyadenosine + 2 L-methionine + Protoporphyrinogen IX  (cytosol)
   Genes: STMAL_RS0107730

8. cob(I)yrinic acid a,c-diamide adenosyltransferase (CYRDAAT), EC 2.5.1.17
   ATP + Cob(I)yrinate a,c diamide + H+ -> Adenosyl cobyrinate diamide + triphosphate(5-)  (cytosol)
   Genes: STMAL_RS0109905

9. Cob(II)yrinate a,c-diamide synthase (glutamine-hydrolysing) (CYRDAS), EC 6.3.1.-
   2 ATP + Cobyrinate + 2 L-glutamine + H2O -> 2 ADP + Cob(II)yrinate a,c diamide + 2 L-glutamate + H+ + Diphosphate  (cytosol)
   Genes: WP_010482449.1

10. Hydrogenobyrinate  <=> Hydrogenobyrinate a,c diamide (R05224), EC 6.3.5.9, 6.3.5.11
   2 ATP + 2 L-glutamine + H2O + Hydrogenobyrinate -> 2 ADP + 2 L-glutamate + H+ + Hydrogenobyrinate a,c diamide + Diphosphate  (cytosol)
   Genes: WP_010482449.1

11. alpha-ribazole 5-phosphate phosphatase (RZ5PP), EC 3.1.3.-
   N1-(5-Phospho-alpha-D-ribosyl)-5,6-dimethylbenzimidazole + H2O -> phosphate + N1-(alpha-D-ribosyl)-5,6-dimethylbenzimidazole  (cytosol)
   Genes: STMAL_RS0120005

12. uroporphyrinogen methyltransferase (UPP3MT), EC 2.1.1.107
   2 S-Adenosyl-L-methionine + Uroporphyrinogen III -> 2 S-Adenosyl-L-homocysteine + dihydrosirohydrochlorin + H+  (cytosol)

13. sirohydrochlorin dehydrogenase (NAD) (SHCHD2), EC 1.3.1.76, 2.1.1.107
   dihydrosirohydrochlorin + NAD+ -> H+ + NADH + sirohydrochlorin  (cytosol)

14. sirohydrochlorin ferrochelatase (SHCHF), EC 2.1.1.107, 1.3.1.76, 4.99.1.4
   Fe2+ + sirohydrochlorin -> 3 H+ + Siroheme  (cytosol)

Genes: WP_019337138.1, STMAL_RS0109905, WP_019337342.1, STMAL_RS0108565, STMAL_RS0107730, WP_010482449.1, STMAL_RS0120005